Biotin metabolism - Corynebacterium diphtheriae NCTC11397
KEGG pathway cdip00780
Organism: Corynebacterium diphtheriae NCTC11397 (Prokaryotes > Bacteria > Actinomycetota > Corynebacterium)
Projected from a reference pathway through KEGG orthologs, so not all of it need apply to this organism.
Class: Metabolism > Metabolism of cofactors and vitamins

Biotin biosynthesis, pimeloyl-ACP/CoA => biotin (module M00123, complete in this genome):
1. Pimeloyl-[acyl-carrier protein] => 8-Amino-7-oxononanoate. Pimeloyl-[acyl-carrier protein] + L-Alanine <=> 8-Amino-7-oxononanoate + Acyl-carrier protein + CO2 (R10124, EC 2.3.1.47). Catalysed by 8-amino-7-oxononanoate synthase: bioF (ERS451417_01398).
2. New starting compound: Pimeloyl-CoA => 8-Amino-7-oxononanoate. Pimeloyl-CoA + L-Alanine <=> 8-Amino-7-oxononanoate + CoA + CO2 (R03210, EC 2.3.1.47). Catalysed by 8-amino-7-oxononanoate synthase: bioF.
3. 8-Amino-7-oxononanoate => 7,8-Diaminononanoate. S-Adenosyl-L-methionine + 8-Amino-7-oxononanoate <=> S-Adenosyl-4-methylthio-2-oxobutanoate + 7,8-Diaminononanoate (R03231, EC 2.6.1.62). Catalysed by adenosylmethionine---8-amino-7-oxononanoate aminotransferase: bioA (ERS451417_01189).
4. 7,8-Diaminononanoate => Dethiobiotin. ATP + 7,8-Diaminononanoate + CO2 <=> ADP + Orthophosphate + Dethiobiotin (R03182, EC 6.3.3.3). Catalysed by dethiobiotin synthetase: bioD1 (ERS451417_01186), bioD (ERS451417_01190).
5. Dethiobiotin => Biotin. Dethiobiotin + Sulfur donor + 2 S-Adenosyl-L-methionine + 2 e- + 2 H+ <=> Biotin + 2 L-Methionine + 2 5'-Deoxyadenosine (R01078, EC 2.8.1.6). Catalysed by biotin synthase: bioB_1 (ERS451417_00077), bioB_2 (ERS451417_01039).

Further reactions:
* Pimelate => Pimeloyl-CoA. ATP + Pimelate + CoA <=> AMP + Diphosphate + Pimeloyl-CoA (R03209, EC 6.2.1.14). Catalysed by 6-carboxyhexanoate--CoA ligase: bioW (ERS451417_01397).
* 8-Amino-7-(carboxyamino)nonanoate => Dethiobiotin. 8-Amino-7-(carboxyamino)nonanoate + ATP <=> Dethiobiotin + ADP + Orthophosphate (R12934, EC 6.3.3.3). Catalysed by dethiobiotin synthetase: bioD1, bioD.
* Biotin => Biotinyl-5'-AMP. ATP + Biotin <=> Diphosphate + Biotinyl-5'-AMP (R01074, EC 6.3.4.15). Catalysed by BirA family transcriptional regulator, biotin operon repressor / biotin---[acetyl-CoA-carboxylase] ligase: birA (ERS451417_00597).
* Biotinyl-5'-AMP => Holo-[carboxylase]. Biotinyl-5'-AMP + Apo-[carboxylase] <=> AMP + Holo-[carboxylase] (R05145, EC 6.3.4.15). Catalysed by BirA family transcriptional regulator, biotin operon repressor / biotin---[acetyl-CoA-carboxylase] ligase: birA.

Modules complete in this genome:
* Biotin biosynthesis, pimeloyl-ACP/CoA => biotin (M00123)
* Biotin biosynthesis, BioW pathway, pimelate => pimeloyl-CoA => biotin (M00577)
